# Metabolic pathways - Streptococcus pyogenes MGAS8232 (serotype M18) (part 4 of 4)
KEGG pathway spm01100
Organism: Streptococcus pyogenes MGAS8232 (serotype M18) (Prokaryotes > Bacteria > Bacilli > Streptococcus)
Genes are placed on KEGG's reference pathway by orthology. The organism may not use every step.

Further reactions:
D-Galactosamine 6-phosphate <=> D-Tagatose 6-phosphate. D-Galactosamine 6-phosphate + H2O <=> D-Tagatose 6-phosphate + Ammonia (R08365, EC 3.5.99.-). Catalysed by D-galactosamine 6-phosphate deaminase/isomerase: agaS (spyM18_0784).
D-Tagatose 6-phosphate <=> D-Tagatose 1,6-bisphosphate. D-Tagatose 6-phosphate + ATP <=> D-Tagatose 1,6-bisphosphate + ADP (R03236, EC 2.7.1.11, 2.7.1.144). Catalysed by 6-phosphofructokinase 1: pfk; tagatose 6-phosphate kinase: spyM18_1989.
D-Tagatose 1,6-bisphosphate <=> D-Glyceraldehyde 3-phosphate. D-Tagatose 1,6-bisphosphate <=> Glycerone phosphate + D-Glyceraldehyde 3-phosphate (R01069, EC 4.1.2.40). Catalysed by tagatose 1,6-diphosphate aldolase: spyM18_1714, spyM18_1987.
D-Tagatose 6-phosphate <=> D-Tagatose 1,6-bisphosphate. CTP + D-Tagatose 6-phosphate <=> CDP + D-Tagatose 1,6-bisphosphate (R03237, EC 2.7.1.11). Catalysed by 6-phosphofructokinase 1: pfk.
D-Tagatose 6-phosphate <=> D-Tagatose 1,6-bisphosphate. UTP + D-Tagatose 6-phosphate <=> UDP + D-Tagatose 1,6-bisphosphate (R03238, EC 2.7.1.11). Catalysed by 6-phosphofructokinase 1: pfk.
D-Tagatose 6-phosphate <=> D-Tagatose 1,6-bisphosphate. ITP + D-Tagatose 6-phosphate <=> IDP + D-Tagatose 1,6-bisphosphate (R03239, EC 2.7.1.11). Catalysed by 6-phosphofructokinase 1: pfk.
myo-Inositol 4-phosphate <=> myo-Inositol. myo-Inositol 4-phosphate + H2O <=> myo-Inositol + Orthophosphate (R01186, EC 3.1.3.25). Catalysed by myo-inositol-1(or 4)-monophosphatase: spyM18_1196.
Glycerone <=> Glycerone phosphate. Phosphoenolpyruvate + Glycerone <=> Pyruvate + Glycerone phosphate (R01012, EC 2.7.1.121). Catalysed by phosphoenolpyruvate---glycerone phosphotransferase subunit DhaK: spyM18_0585; phosphoenolpyruvate---glycerone phosphotransferase subunit DhaL: spyM18_0586; phosphoenolpyruvate---glycerone phosphotransferase subunit DhaM: spyM18_0587.
Glycerone <=> Glycerol. Glycerol + NAD+ <=> Glycerone + NADH + H+ (R01034, EC 1.1.1.6). Catalysed by glycerol dehydrogenase: gldA (spyM18_2108).
3,4-Dihydroxymandelaldehyde <=> 3,4-Dihydroxyphenylethyleneglycol. 3,4-Dihydroxyphenylethyleneglycol + NAD+ <=> 3,4-Dihydroxymandelaldehyde + NADH + H+ (R04880, EC 1.1.1.1). Catalysed by acetaldehyde dehydrogenase / alcohol dehydrogenase: adhE; alcohol dehydrogenase, propanol-preferring: adhP.
3'-Phosphoadenylyl sulfate <=> Adenylyl sulfate. 3'-Phosphoadenylyl sulfate + H2O <=> Adenylyl sulfate + Orthophosphate (R00508, EC 3.1.3.7). Catalysed by bifunctional oligoribonuclease and PAP phosphatase NrnA: spyM18_0787.
Lactose <=> alpha-D-Glucose + D-Galactose. Lactose + H2O <=> alpha-D-Glucose + D-Galactose (R01678, EC 3.2.1.23). Catalysed by beta-galactosidase: spyM18_1594.
Lactose <=> Lactose 6'-phosphate. Protein N(pi)-phospho-L-histidine + Lactose <=> Protein histidine + Lactose 6'-phosphate (R04393, EC 2.7.1.207). Catalysed by lactose PTS system EIIA component: spyM18_1986; lactose PTS system EIICB component: spyM18_1985.
Lactose 6'-phosphate <=> D-Galactose 6-phosphate. Lactose 6'-phosphate + H2O <=> beta-D-Glucose + D-Galactose 6-phosphate (R03256, EC 3.2.1.85). Catalysed by 6-phospho-beta-galactosidase: spyM18_1984.
D-Galactose 6-phosphate <=> D-Tagatose 6-phosphate (R03240, EC 5.3.1.26). Catalysed by galactose-6-phosphate isomerase: spyM18_1716, spyM18_1717, spyM18_1990, spyM18_1991.
Raffinose <=> Melibiose. Raffinose + H2O <=> Melibiose + D-Fructose (R02410, EC 3.2.1.26). Catalysed by beta-fructofuranosidase: spyM18_1882.
Stachyose <=> D-Gal alpha 1->6D-Gal alpha 1->6D-Glucose. Stachyose + H2O <=> D-Gal alpha 1->6D-Gal alpha 1->6D-Glucose + D-Fructose (R03635, EC 3.2.1.26). Catalysed by beta-fructofuranosidase: spyM18_1882.
sn-Glycerol 3-phosphate <=> Glycerone phosphate. sn-Glycerol 3-phosphate + NAD+ <=> Glycerone phosphate + NADH + H+ (R00842, EC 1.1.1.94). Catalysed by glycerol-3-phosphate dehydrogenase (NAD(P)+): gpdA (spyM18_0212).
sn-Glycerol 3-phosphate <=> Glycerone phosphate. sn-Glycerol 3-phosphate + NADP+ <=> Glycerone phosphate + NADPH + H+ (R00844, EC 1.1.1.94). Catalysed by glycerol-3-phosphate dehydrogenase (NAD(P)+): gpdA.
sn-Glycerol 3-phosphate <=> Glycerone phosphate. sn-Glycerol 3-phosphate + Oxygen <=> Glycerone phosphate + Hydrogen peroxide (R00846, EC 1.1.3.21). Catalysed by alpha-glycerophosphate oxidase: glpA (spyM18_1695).
sn-Glycerol 3-phosphate <=> Glycerol. ATP + Glycerol <=> ADP + sn-Glycerol 3-phosphate (R00847, EC 2.7.1.30). Catalysed by glycerol kinase: glpK (spyM18_1696).
sn-Glycerol 3-phosphate <=> 1-Acyl-sn-glycerol 3-phosphate. Acyl phosphate + sn-Glycerol 3-phosphate <=> 1-Acyl-sn-glycerol 3-phosphate + Orthophosphate (R12241, EC 2.3.1.275). Catalysed by acyl phosphate:glycerol-3-phosphate acyltransferase: spyM18_0966.
1,2-Diacyl-sn-glycerol <=> Phosphatidate. ATP + 1,2-Diacyl-sn-glycerol <=> ADP + Phosphatidate (R02240, EC 2.7.1.107). Catalysed by diacylglycerol kinase (ATP): spyM18_0811.
Diglucosyldiacylglycerol <=> Glycerophosphoglycoglycerolipid. Phosphatidylglycerol + Diglucosyldiacylglycerol <=> 1,2-Diacyl-sn-glycerol + Glycerophosphoglycoglycerolipid (R05081, EC 2.7.8.20). Catalysed by lipoteichoic acid synthase: spyM18_0869.
1,2-Diacyl-sn-glycerol <=> 1,2-Diacyl-3-alpha-D-glucosyl-sn-glycerol. UDP-glucose + 1,2-Diacyl-sn-glycerol <=> UDP + 1,2-Diacyl-3-alpha-D-glucosyl-sn-glycerol (R10850, EC 2.4.1.337). Catalysed by 1,2-diacylglycerol 3-alpha-glucosyltransferase: spyM18_0575.
1,2-Diacyl-3-alpha-D-glucosyl-sn-glycerol <=> alpha-Kojibiosyldiacylglycerol. UDP-glucose + 1,2-Diacyl-3-alpha-D-glucosyl-sn-glycerol <=> UDP + alpha-Kojibiosyldiacylglycerol (R05164, EC 2.4.1.208). Catalysed by 1,2-diacylglycerol-3-alpha-glucose alpha-1,2-glucosyltransferase: spyM18_0574.
alpha-Kojibiosyldiacylglycerol <=> Glycerophosphoglycoglycerolipid. Phosphatidylglycerol + alpha-Kojibiosyldiacylglycerol <=> 1,2-Diacyl-sn-glycerol + Glycerophosphoglycoglycerolipid (R10849, EC 2.7.8.20). Catalysed by lipoteichoic acid synthase: spyM18_0869.
N-Acetyl-D-glucosamine 6-phosphate <=> D-Glucosamine 6-phosphate. N-Acetyl-D-glucosamine 6-phosphate + H2O <=> D-Glucosamine 6-phosphate + Acetate (R02059, EC 3.5.1.25). Catalysed by N-acetylglucosamine-6-phosphate deacetylase: nagA (spyM18_1705).
N-Acetyl-D-glucosamine 6-phosphate <=> N-Acetyl-D-mannosamine 6-phosphate (R02087, EC 5.1.3.9). Catalysed by N-acylglucosamine-6-phosphate 2-epimerase: spyM18_0233.
CDP-diacylglycerol <=> Phosphatidylglycerophosphate. CDP-diacylglycerol + sn-Glycerol 3-phosphate <=> CMP + Phosphatidylglycerophosphate (R01801, EC 2.7.8.5). Catalysed by CDP-diacylglycerol---glycerol-3-phosphate 3-phosphatidyltransferase: spyM18_2231.
Phosphatidylglycerophosphate <=> Phosphatidylglycerol. Phosphatidylglycerophosphate + H2O <=> Phosphatidylglycerol + Orthophosphate (R02029, EC 3.1.3.27). Catalysed by phosphatidylglycerophosphatase B: spyM18_1902.
Cardiolipin <=> Phosphatidylglycerol. 2 Phosphatidylglycerol <=> Cardiolipin + Glycerol (R07390, EC 2.7.8.-). Catalysed by cardiolipin synthase A/B: cls (spyM18_1164).
D-Glucose 6-phosphate <=> D-Glucose. ATP + D-Glucose <=> ADP + D-Glucose 6-phosphate (R00299, EC 2.7.1.2). Catalysed by glucokinase: spyM18_1546.
D-Glucose 6-phosphate <=> D-Fructose 6-phosphate (R00771, EC 5.3.1.9). Catalysed by glucose-6-phosphate isomerase: pgi.
Lactosylceramide <=> Glucosylceramide. Lactosylceramide + H2O <=> Glucosylceramide + D-Galactose (R03355, EC 3.2.1.23). Catalysed by beta-galactosidase: spyM18_1594.
Cys-Gly <=> Glycine + L-Cysteine. Cys-Gly + H2O <=> L-Cysteine + Glycine (R00899, EC 3.4.11.2). Catalysed by aminopeptidase N: pepN (spyM18_1188).
Glutathione <=> R-S-Glutathione. RX + Glutathione <=> Halide + R-S-Glutathione (R03522, EC 2.5.1.18). Catalysed by glutathione S-transferase: spyM18_0974.
R-S-Cysteinylglycine <=> S-Substituted L-cysteine. R-S-Cysteinylglycine + H2O <=> S-Substituted L-cysteine + Glycine (R04951, EC 3.4.11.2). Catalysed by aminopeptidase N: pepN.
Glutathione disulfide <=> Glutathione. 2 Glutathione + NADP+ <=> Glutathione disulfide + NADPH + H+ (R00115, EC 1.8.1.7). Catalysed by glutathione reductase (NADPH): gshR (spyM18_0875).
Glutathione disulfide <=> Glutathione. Hydrogen peroxide + 2 Glutathione <=> Glutathione disulfide + 2 H2O (R00274, EC 1.11.1.9). Catalysed by glutathione peroxidase: bsaA (spyM18_0672).
4-Hydroxy-2-oxoglutarate <=> Glyoxylate. 4-Hydroxy-2-oxoglutarate <=> Pyruvate + Glyoxylate (R00470, EC 4.1.3.42). Catalysed by 2-dehydro-3-deoxyphosphogluconate aldolase / (4S)-4-hydroxy-2-oxoglutarate aldolase: alkH.
L-Asparagine <=> L-Aspartate. ATP + L-Aspartate + Ammonia <=> AMP + Diphosphate + L-Asparagine (R00483, EC 6.3.1.1). Catalysed by aspartate--ammonia ligase: spyM18_1556.
L-Asparagine <=> L-Aspartate. L-Asparagine + H2O <=> L-Aspartate + Ammonia (R00485, EC 3.5.1.1). Catalysed by L-asparaginase: spyM18_1853.
ITP <=> IMP. ITP + H2O <=> IMP + Diphosphate (R00720, EC 3.6.1.66). Catalysed by XTP/dITP diphosphohydrolase: spyM18_0412.
ITP <=> IDP. ATP + IDP <=> ADP + ITP (R00722, EC 2.7.4.6). Catalysed by nucleoside-diphosphate kinase: spyM18_0924.
Ethanol <=> Acetaldehyde. Ethanol + NAD+ <=> Acetaldehyde + NADH + H+ (R00754, EC 1.1.1.1). Catalysed by acetaldehyde dehydrogenase / alcohol dehydrogenase: adhE; alcohol dehydrogenase, propanol-preferring: adhP.
ADP-ribose <=> D-Ribose 5-phosphate. ADP-ribose + H2O <=> AMP + D-Ribose 5-phosphate (R01054, EC 3.6.1.13, 3.6.1.-). Catalysed by ADP-ribose diphosphatase: spyM18_0487.
Butanal <=> Butanoyl-CoA. Butanal + CoA + NAD+ <=> Butanoyl-CoA + NADH + H+ (R01172, EC 1.2.1.10). Catalysed by acetaldehyde dehydrogenase / alcohol dehydrogenase: adhE.
L-Asparagine <=> 2-Oxosuccinamate. L-Asparagine + 2-Oxo acid <=> 2-Oxosuccinamate + L-Amino acid (R01346, EC 2.6.1.14). Catalysed by asparagine---oxo-acid transaminase: aspC (spyM18_0711).
Deoxycytidine <=> dCMP. dCMP + H2O <=> Deoxycytidine + Orthophosphate (R01664, EC 3.1.3.5). Catalysed by 5'-nucleotidase: spyM18_0933.
Butanoic acid <=> Butanoyl-CoA. Butanoyl-CoA + Acetate <=> Butanoic acid + Acetyl-CoA (R01179, EC 2.8.3.8). Catalysed by acetate CoA/acetoacetate CoA-transferase alpha subunit: spyM18_0137, atoD; acetate CoA/acetoacetate CoA-transferase beta subunit: spyM18_0138, atoA.
(R)-S-Lactoylglutathione <=> (R)-Lactate. (R)-S-Lactoylglutathione + H2O <=> Glutathione + (R)-Lactate (R01736, EC 3.1.2.6). Catalysed by hydroxyacylglutathione hydrolase: spyM18_0708.
(S)-Lactaldehyde <=> Methylglyoxal. (S)-Lactaldehyde + NAD+ <=> Methylglyoxal + NADH + H+ (R10715, EC 1.1.1.6). Catalysed by glycerol dehydrogenase: gldA.
Nicotinamide-beta-riboside <=> Nicotinamide. Nicotinamide-beta-riboside + Orthophosphate <=> Nicotinamide + alpha-D-Ribose 1-phosphate (R02294, EC 2.4.2.1). Catalysed by purine-nucleoside phosphorylase: pnp; purine-nucleoside phosphorylase: deoD.
Nicotinamide-beta-riboside <=> Nicotinamide D-ribonucleotide. Nicotinamide D-ribonucleotide + H2O <=> Nicotinamide-beta-riboside + Orthophosphate (R02323, EC 3.1.3.5). Catalysed by 5'-nucleotidase: spyM18_0933.
Nicotinamide D-ribonucleotide <=> NAD+. ATP + Nicotinamide D-ribonucleotide <=> Diphosphate + NAD+ (R00137, EC 2.7.7.18). Catalysed by nicotinate-nucleotide adenylyltransferase: spyM18_0304.
Deoxycytidine <=> Deoxyuridine. Deoxycytidine + H2O <=> Deoxyuridine + Ammonia (R02485, EC 3.5.4.5). Catalysed by cytidine deaminase: cdd.
Deoxyuridine <=> dUMP. ATP + Deoxyuridine <=> ADP + dUMP (R02099, EC 2.7.1.21). Catalysed by thymidine kinase: tdk.
Deoxyuridine <=> dUMP. dUMP + H2O <=> Deoxyuridine + Orthophosphate (R02102, EC 3.1.3.5). Catalysed by 5'-nucleotidase: spyM18_0933.
Deoxyuridine <=> Uracil. Deoxyuridine + Orthophosphate <=> Uracil + 2-Deoxy-D-ribose 1-phosphate (R02484, EC 2.4.2.3, 2.4.2.1). Catalysed by uridine phosphorylase: udp; purine-nucleoside phosphorylase: pnp; purine-nucleoside phosphorylase: deoD.
(R)-S-Lactoylglutathione <=> Methylglyoxal. (R)-S-Lactoylglutathione <=> Glutathione + Methylglyoxal (R02530, EC 4.4.1.5). Catalysed by lactoylglutathione lyase: spyM18_0569.
beta-D-Fructose 6-phosphate <=> alpha-D-Glucose 6-phosphate. alpha-D-Glucose 6-phosphate <=> beta-D-Fructose 6-phosphate (R02740, EC 5.3.1.9). Catalysed by glucose-6-phosphate isomerase: pgi.
2-Deoxy-D-ribose 1-phosphate <=> 2-Deoxy-D-ribose 5-phosphate (R02749, EC 5.4.2.7). Catalysed by phosphopentomutase: deoB.
2-Deoxy-D-ribose 5-phosphate <=> D-Glyceraldehyde 3-phosphate. 2-Deoxy-D-ribose 5-phosphate <=> D-Glyceraldehyde 3-phosphate + Acetaldehyde (R01066, EC 4.1.2.4). Catalysed by deoxyribose-phosphate aldolase: deoC (spyM18_1931).
3-Oxoacyl-[acyl-carrier protein] <=> (3R)-3-Hydroxyacyl-[acyl-carrier protein]. (3R)-3-Hydroxyacyl-[acyl-carrier protein] + NADP+ <=> 3-Oxoacyl-[acyl-carrier protein] + NADPH + H+ (R02767, EC 1.1.1.100). Catalysed by 3-oxoacyl-[acyl-carrier protein] reductase: spyM18_0483, spyM18_1821.
(3R)-3-Hydroxyacyl-[acyl-carrier protein] <=> trans-2,3-Dehydroacyl-[acyl-carrier protein]. (3R)-3-Hydroxyacyl-[acyl-carrier protein] <=> trans-2,3-Dehydroacyl-[acyl-carrier protein] + H2O (R10208, EC 4.2.1.59). Catalysed by 3-hydroxyacyl-[acyl-carrier-protein] dehydratase: spyM18_1818.
UDP-N-acetylmuramoyl-L-alanine <=> UDP-N-acetylmuramoyl-L-alanyl-D-glutamate. ATP + UDP-N-acetylmuramoyl-L-alanine + D-Glutamate <=> ADP + Orthophosphate + UDP-N-acetylmuramoyl-L-alanyl-D-glutamate (R02783, EC 6.3.2.9). Catalysed by UDP-N-acetylmuramoylalanine--D-glutamate ligase: murD (spyM18_1542).
UDP-N-acetylmuramoyl-L-alanyl-D-glutamate <=> UDP-N-acetylmuramoyl-L-alanyl-gamma-D-glutamyl-L-lysine. ATP + UDP-N-acetylmuramoyl-L-alanyl-D-glutamate + L-Lysine <=> ADP + Orthophosphate + UDP-N-acetylmuramoyl-L-alanyl-gamma-D-glutamyl-L-lysine (R02786, EC 6.3.2.7). Catalysed by UDP-N-acetylmuramoyl-L-alanyl-D-glutamate-L-lysine ligase: murE (spyM18_0440).
UDP-N-acetylmuramoyl-L-alanyl-gamma-D-glutamyl-L-lysine <=> UDPMurNAc(oyl-L-Ala-D-gamma-Glu-L-Lys-D-Ala-D-Ala). ATP + UDP-N-acetylmuramoyl-L-alanyl-gamma-D-glutamyl-L-lysine + D-Alanyl-D-alanine <=> ADP + Orthophosphate + UDPMurNAc(oyl-L-Ala-D-gamma-Glu-L-Lys-D-Ala-D-Ala) (R04573, EC 6.3.2.10). Catalysed by UDP-N-acetylmuramoyl-tripeptide--D-alanyl-D-alanine ligase: spyM18_1429.
UDPMurNAc(oyl-L-Ala-D-gamma-Glu-L-Lys-D-Ala-D-Ala) <=> MurAc(oyl-L-Ala-D-gamma-Glu-L-Lys-D-Ala-D-Ala)-diphospho-undecaprenol. UDPMurNAc(oyl-L-Ala-D-gamma-Glu-L-Lys-D-Ala-D-Ala) + di-trans,poly-cis-Undecaprenyl phosphate <=> UMP + MurAc(oyl-L-Ala-D-gamma-Glu-L-Lys-D-Ala-D-Ala)-diphospho-undecaprenol (R05629, EC 2.7.8.13). Catalysed by phospho-N-acetylmuramoyl-pentapeptide-transferase: spyM18_1673.
MurAc(oyl-L-Ala-D-gamma-Glu-L-Lys-D-Ala-D-Ala)-diphospho-undecaprenol <=> Undecaprenyl-diphospho-N-acetylmuramoyl-(N-acetylglucosamine)-L-alanyl-gamma-D-glutamyl-L-lysyl-D-alanyl-D-alanine. MurAc(oyl-L-Ala-D-gamma-Glu-L-Lys-D-Ala-D-Ala)-diphospho-undecaprenol + UDP-N-acetyl-alpha-D-glucosamine <=> Undecaprenyl-diphospho-N-acetylmuramoyl-(N-acetylglucosamine)-L-alanyl-gamma-D-glutamyl-L-lysyl-D-alanyl-D-alanine + UDP (R05662, EC 2.4.1.227). Catalysed by UDP-N-acetylglucosamine--N-acetylmuramyl-(pentapeptide) pyrophosphoryl-undecaprenol N-acetylglucosamine transferase: murG.
Undecaprenyl-diphospho-N-acetylmuramoyl-(N-acetylglucosamine)-L-alanyl-gamma-D-glutamyl-L-lysyl-D-alanyl-D-alanine <=> Undecaprenyl-diphospho-N-acetylmuramoyl-(N-acetylglucosamine)-L-alanyl-D-isoglutaminyl-L-lysyl-D-alanyl-D-alanine. ATP + Undecaprenyl-diphospho-N-acetylmuramoyl-(N-acetylglucosamine)-L-alanyl-gamma-D-glutamyl-L-lysyl-D-alanyl-D-alanine + Ammonia <=> ADP + Orthophosphate + Undecaprenyl-diphospho-N-acetylmuramoyl-(N-acetylglucosamine)-L-alanyl-D-isoglutaminyl-L-lysyl-D-alanyl-D-alanine (R05030, EC 6.3.5.13). Catalysed by lipid II isoglutaminyl synthase (glutamine-hydrolysing): spyM18_1016; lipid II isoglutaminyl synthase (glutamine-hydrolysing): spyM18_1017.
Undecaprenyl-diphospho-N-acetylmuramoyl-(N-acetylglucosamine)-L-alanyl-gamma-D-glutamyl-L-lysyl-D-alanyl-D-alanine <=> Undecaprenyl-diphospho-N-acetylmuramoyl-(N-acetylglucosamine)-L-alanyl-gamma-D-glutamyl-L-lysyl-(L-alanyl)-D-alanyl-D-alanine. L-Alanyl-tRNA + Undecaprenyl-diphospho-N-acetylmuramoyl-(N-acetylglucosamine)-L-alanyl-gamma-D-glutamyl-L-lysyl-D-alanyl-D-alanine <=> tRNA(Ala) + Undecaprenyl-diphospho-N-acetylmuramoyl-(N-acetylglucosamine)-L-alanyl-gamma-D-glutamyl-L-lysyl-(L-alanyl)-D-alanyl-D-alanine (R08779, EC 2.3.2.10). Catalysed by serine/alanine adding enzyme: femB (spyM18_0683), spyM18_1156.
Undecaprenyl-diphospho-N-acetylmuramoyl-(N-acetylglucosamine)-L-alanyl-gamma-D-glutamyl-L-lysyl-(L-alanyl)-D-alanyl-D-alanine <=> Undecaprenyl-diphospho-N-acetylmuramoyl-(N-acetylglucosamine)-L-alanyl-gamma-D-glutamyl-L-lysyl-(L-alanyl-L-alanyl)-D-alanyl-D-alanine. L-Alanyl-tRNA + Undecaprenyl-diphospho-N-acetylmuramoyl-(N-acetylglucosamine)-L-alanyl-gamma-D-glutamyl-L-lysyl-(L-alanyl)-D-alanyl-D-alanine <=> tRNA(Ala) + Undecaprenyl-diphospho-N-acetylmuramoyl-(N-acetylglucosamine)-L-alanyl-gamma-D-glutamyl-L-lysyl-(L-alanyl-L-alanyl)-D-alanyl-D-alanine (R08780, EC 2.3.2.-). Catalysed by alanine adding enzyme: femA (spyM18_0682).
XTP <=> Xanthosine 5'-phosphate. XTP + H2O <=> Xanthosine 5'-phosphate + Diphosphate (R02720, EC 3.6.1.66). Catalysed by XTP/dITP diphosphohydrolase: spyM18_0412.
Pantetheine <=> Pantetheine 4'-phosphate. ATP + Pantetheine <=> ADP + Pantetheine 4'-phosphate (R02971, EC 2.7.1.33). Catalysed by type I pantothenate kinase: coaA.
3-Mercaptolactate <=> Mercaptopyruvate. 3-Mercaptolactate + NAD+ <=> Mercaptopyruvate + NADH + H+ (R03104, EC 1.1.1.27). Catalysed by L-lactate dehydrogenase: ldh.
UDP-N-acetylmuramoyl-L-alanine <=> UDP-N-acetylmuramate. ATP + UDP-N-acetylmuramate + L-Alanine <=> ADP + Orthophosphate + UDP-N-acetylmuramoyl-L-alanine (R03193, EC 6.3.2.8). Catalysed by UDP-N-acetylmuramate--alanine ligase: spyM18_0398.
Carbamate <=> Carbamoyl phosphate. ATP + Carbamate <=> ADP + Carbamoyl phosphate (R01395, EC 2.7.2.2, 6.3.5.5). Catalysed by carbamate kinase: spyM18_1558; carbamoyl-phosphate synthase large subunit: carB; carbamoyl-phosphate synthase small subunit: carA.
L-Selenocysteine <=> L-Alanine + Hydrogen selenide. L-Selenocysteine + Reduced acceptor <=> Hydrogen selenide + L-Alanine + Acceptor (R03599, EC 4.4.1.16). Catalysed by cysteine desulfurase / selenocysteine lyase: spyM18_0276.
Glutaminyl-tRNA <=> L-Glutamyl-tRNA(Gln). Glutaminyl-tRNA + L-Glutamate + Orthophosphate + ADP <=> L-Glutamyl-tRNA(Gln) + L-Glutamine + ATP + H2O (R03905, EC 6.3.5.7). Catalysed by aspartyl-tRNA(Asn)/glutamyl-tRNA(Gln) amidotransferase subunit A: gatA (spyM18_1840); aspartyl-tRNA(Asn)/glutamyl-tRNA(Gln) amidotransferase subunit B: gatB (spyM18_1839); aspartyl-tRNA(Asn)/glutamyl-tRNA(Gln) amidotransferase subunit C: gatC (spyM18_1841).
L-Glutamyl-tRNA(Gln) <=> L-Glutamate. ATP + L-Glutamate + tRNA(Gln) <=> AMP + Diphosphate + L-Glutamyl-tRNA(Gln) (R03651, EC 6.1.1.24). Catalysed by nondiscriminating glutamyl-tRNA synthetase: gluS.
L-Selenocystathionine <=> Selenohomocysteine. L-Selenocystathionine + H2O <=> Selenohomocysteine + Ammonia + Pyruvate (R04941, EC 4.4.1.13). Catalysed by cysteine-S-conjugate beta-lyase: spyM18_0170.
L-Selenomethionine <=> Selenomethionyl-tRNA(Met). ATP + L-Selenomethionine + tRNA(Met) <=> AMP + Diphosphate + Selenomethionyl-tRNA(Met) (R04773, EC 6.1.1.10). Catalysed by methionyl-tRNA synthetase: metS (spyM18_0468).
trans-3-Chloroallyl aldehyde <=> trans-3-Chloro-2-propene-1-ol. trans-3-Chloro-2-propene-1-ol + NAD+ <=> trans-3-Chloroallyl aldehyde + NADH + H+ (R05233, EC 1.1.1.1). Catalysed by acetaldehyde dehydrogenase / alcohol dehydrogenase: adhE; alcohol dehydrogenase, propanol-preferring: adhP.
cis-3-Chloroallyl aldehyde <=> cis-3-Chloro-2-propene-1-ol. cis-3-Chloro-2-propene-1-ol + NAD+ <=> cis-3-Chloroallyl aldehyde + NADH + H+ (R05234, EC 1.1.1.1). Catalysed by acetaldehyde dehydrogenase / alcohol dehydrogenase: adhE; alcohol dehydrogenase, propanol-preferring: adhP.
(R)-Lipoate <=> Lipoyl-AMP. ATP + (R)-Lipoate <=> Diphosphate + Lipoyl-AMP (R07770, EC 6.3.1.20). Catalysed by lipoate---protein ligase: spyM18_1015, lplA.
N-Acetyl-D-galactosamine <=> N-Acetyl-D-galactosamine 6-phosphate. N-Acetyl-D-galactosamine + Protein N(pi)-phospho-L-histidine <=> N-Acetyl-D-galactosamine 6-phosphate + Protein histidine (R08366, EC 2.7.1.-). Catalysed by N-acetylgalactosamine PTS system EIIA component: spyM18_0698; N-acetylgalactosamine PTS system EIIB component: spyM18_0696; N-acetylgalactosamine PTS system EIIC component: spyM18_0695; N-acetylgalactosamine PTS system EIID component: spyM18_0694.
D-Galactosamine <=> D-Galactosamine 6-phosphate. D-Galactosamine + Protein N(pi)-phospho-L-histidine <=> D-Galactosamine 6-phosphate + Protein histidine (R08367, EC 2.7.1.-). Catalysed by N-acetylgalactosamine PTS system EIIA component: spyM18_0698.
scyllo-Inositol <=> 2,4,6/3,5-Pentahydroxycyclohexanone. scyllo-Inositol + NADP+ <=> 2,4,6/3,5-Pentahydroxycyclohexanone + NADPH + H+ (R09954, EC 1.1.1.-). Catalysed by scyllo-inositol 2-dehydrogenase (NADP+): spyM18_0484.
Linamarin <=> Acetone cyanohydrin. Linamarin + H2O <=> Acetone cyanohydrin + beta-D-Glucose (R10040, EC 3.2.1.21). Catalysed by beta-glucosidase: spyM18_1605.
Maltose 6'-phosphate <=> Maltose. Maltose 6'-phosphate + H2O <=> Maltose + Orthophosphate (R10486, EC 3.1.3.90). Catalysed by maltose 6'-phosphate phosphatase: spyM18_2049.
Propan-2-ol <=> Acetone. Propan-2-ol + NAD+ <=> Acetone + NADH + H+ (R10703, EC 1.1.1.-). Catalysed by alcohol dehydrogenase: spyM18_1073.
Propane-1,2-diol <=> Hydroxyacetone. Propane-1,2-diol + NAD+ <=> Hydroxyacetone + NADH + H+ (R10717, EC 1.1.1.6). Catalysed by glycerol dehydrogenase: gldA.
L-Allothreonine <=> L-2-Amino-3-oxobutanoic acid. L-Allothreonine + NADP+ <=> L-2-Amino-3-oxobutanoic acid + NADPH + H+ (R10851, EC 1.1.1.381). Catalysed by 3-hydroxy acid dehydrogenase / malonic semialdehyde reductase: spyM18_1090.
(S)-2-Aminobutanoate <=> 2-Oxobutanoate. (S)-2-Aminobutanoate + 2-Oxoglutarate <=> 2-Oxobutanoate + L-Glutamate (R10991, EC 2.6.1.42). Catalysed by branched-chain amino acid aminotransferase: ilvE.
(R)-Lipoate <=> Enzyme N6-(lipoyl)lysine. ATP + (R)-Lipoate + [Lipoyl-carrier protein]-L-lysine <=> Protein N6-(lipoyl)lysine + AMP + Diphosphate (R11143, EC 6.3.1.20). Catalysed by lipoate---protein ligase: spyM18_1015, lplA.
Acyl-[acyl-carrier protein] <=> Acyl phosphate. Acyl-[acyl-carrier protein] + Orthophosphate <=> Acyl phosphate + Acyl-carrier protein (R12240, EC 2.3.1.274). Catalysed by phosphate acyltransferase: spyM18_0023.
(R)-Lipoate <=> Lipoylprotein. ATP + (R)-Lipoate + Glycine cleavage system H <=> Lipoylprotein + AMP + Diphosphate (R12433, EC 6.3.1.20). Catalysed by lipoate---protein ligase: spyM18_1015, lplA.
Dihydrolipoate <=> Dihydrolipoyl-AMP. ATP + Dihydrolipoate <=> Dihydrolipoyl-AMP + Diphosphate (R12434). Catalysed by lipoate---protein ligase: spyM18_1015, lplA.
Daidzin <=> Daidzein. Daidzin + H2O <=> Daidzein + beta-D-Glucose (R13051, EC 3.2.1.21). Catalysed by beta-glucosidase: spyM18_1605.
Acyl-[acyl-carrier protein] + Malonyl-[acyl-carrier protein] <=> 3-Oxoacyl-[acyl-carrier protein] + CO2 + Acyl-carrier protein (R02768, EC 2.3.1.179). Catalysed by 3-oxoacyl-[acyl-carrier-protein] synthase II: spyM18_1820.

Other genes on the map:
spyM18_0143: hypothetical protein [K02107]
atpB (spyM18_0813): putative proton-translocating ATPase a subunit [K02108]
atpF (spyM18_0814): putative proton-translocating ATPase, subunit b [K02109]
atpL7 (spyM18_0812): H+-transporting ATP synthase chain C [K02110]
atpA (spyM18_0816): putative proton-translocating ATPase, alpha subunit [K02111; EC 7.1.2.2, 7.2.2.1]
atpD (spyM18_0818): putative proton-translocating ATPase, beta subunit [K02112; EC 7.1.2.2, 7.2.2.1]
atpH (spyM18_0815): putative proton-translocating ATPase, delta subunit [K02113]
atpE (spyM18_0819): putative proton-translocating ATPase, epsiron subunit [K02114]
atpG (spyM18_0817): putative proton-translocating ATPase, gamma subunit [K02115]
spyM18_0150: putative V-type Na+ -ATPase alpha subunit [K02117; EC 7.1.2.2, 7.2.2.1]
spyM18_0151: putative V-type Na+ -ATPase subunit B [K02118]
spyM18_0147: putative V-type Na+ -ATPase subunit C [K02119]
spyM18_0153: putative V-type Na+ -ATPase subunit D [K02120]
spyM18_0146: putative V-type Na+ -ATPase subunit E [K02121]
spyM18_0148: putative V-type Na+ ATP synthase subunit G [K02122]
spyM18_0144: V-type Na+ -ATPase subunit I [K02123]
spyM18_0145: V-type Na+ -ATPase subunit K [K02124]
nagB (spyM18_1407): putative N-acetylglucosamine-6-phosphate isomerase [K02564; EC 3.5.99.6]
pbp (spyM18_0098): putative penicillin-binding protein 1b [K03693]
spyM18_1661: putative penicillin-binding protein 1a [K05366; EC 2.4.99.28, 3.4.16.4]
dacA (spyM18_0280): putative penicillin-binding protein [K07258; EC 3.4.16.4]
spyM18_1051: putative D,D-carboxypeptidase, penicillin-binding protein [K07258; EC 3.4.16.4]
spyM18_1835: putative D,D-carboxypeptidase [K07260; EC 3.4.17.14]
spyM18_2120: penicillin-binding protein 2a [K12555; EC 2.4.99.28, 3.4.16.4]
spyM18_1674: putative penicillin binding protein [K12556]

Modules complete in this genome:
Cysteine biosynthesis, serine => cysteine (M00021)
Shikimate pathway, phosphoenolpyruvate + erythrose-4P => chorismate (M00022)
C10-C20 isoprenoid biosynthesis, bacteria (M00364)
De novo purine biosynthesis, PRPP + glutamine => IMP (M00048)
Adenine ribonucleotide biosynthesis, IMP => ADP,ATP (M00049)
Guanine ribonucleotide biosynthesis, IMP => GDP,GTP (M00050)
Pyrimidine ribonucleotide biosynthesis, UMP => UDP/UTP,CDP/CTP (M00052)
Deoxyribonucleotide biosynthesis, ADP/GDP/CDP/UDP => dATP/dGTP/dCTP/dUTP (M00053)
beta-Oxidation, acyl-CoA synthesis (M00086)
C1-unit interconversion, prokaryotes (M00140)
Histidine degradation, histidine => N-formiminoglutamate => glutamate (M00045)
Glycolysis, core module involving three-carbon compounds (M00002)
PRPP biosynthesis, ribose-5P => PRPP (M00005)
Glycolysis (Embden-Meyerhof pathway), glucose => pyruvate (M00001)
Pentose phosphate pathway, non-oxidative phase, fructose-6P => ribose-5P (M00007)
Proline biosynthesis, glutamate => proline (M00015)
Coenzyme A biosynthesis, pantothenate => CoA (M00120)
UDP-Glc biosynthesis, Glc => UDP-Glc (M00549)
Ascorbate degradation, ascorbate => D-xylulose-5P (M00550)
F-type ATPase, prokaryotes and chloroplasts (M00157)
V/A-type ATPase, prokaryotes (M00159)
Phosphate acetyltransferase-acetate kinase pathway, acetyl-CoA => acetate (M00579)
Fatty acid biosynthesis, initiation (M00082)
Fatty acid biosynthesis, elongation (M00083)
Pyruvate oxidation, pyruvate => acetyl-CoA (M00307)
dTDP-L-Rha biosynthesis, Glc-1P => dTDP-L-Rha (M00793)
Pyrimidine deoxyribonucleotide biosynthesis, UDP => dTTP (M00938)
UDP-GlcNAc biosynthesis, prokaryotes, Fru-6P => UDP-GlcNAc (M00909)
UDP-MurNAc biosynthesis, Fru-6P => UDP-MurNAc (M00995)
